Transport in Lactiplantibacillus plantarum
Subsystem of Lactobacillus plantarum strain SF15C (Tjmoutinho/Lactobacillus), a genome-scale metabolic model of Lactiplantibacillus plantarum. It holds 107 reactions and 121 genes.
The model file names no subsystems; reactions are grouped by the subsystem or pathway that their identifiers have in BiGG, VMH, KEGG or MetaCyc, so a group may be only a fragment of its pathway.

reaction | equation | compartment | EC | gene rule | PMID
hydrogenase (ubiquinone-8: 2 protons) | 2 H+ [cytosol] + H2 [cytosol] + Ubiquinone-8 [cytosol] -> 2 H+ [extracellular] + Ubiquinol-8 [cytosol] | several | 1.18.99.1 | 1590_._595_._peg_._2773 | -
L-methionine R-oxide transport via ABC system | H2O [cytosol] + ATP [cytosol] + L-methionine R-oxide [extracellular] -> ADP [cytosol] + Phosphate [cytosol] + H+ [cytosol] + L-methionine R-oxide [cytosol] | several | - | (1590_._595_._peg_._1597 or 1590_._595_._peg_._585) and (1590_._595_._peg_._1598 or 1590_._595_._peg_._584) | -
Lead (Pb+2) ABC transporter | H2O [cytosol] + ATP [cytosol] + Pb [cytosol] -> ADP [cytosol] + Phosphate [cytosol] + H+ [cytosol] + Pb [extracellular] | several | - | 1590_._595_._peg_._251 or 1590_._595_._peg_._279 or 1590_._595_._peg_._3174 | -
glycine transport in/out via proton symport | Glycine [extracellular] + H+ [extracellular] <-> Glycine [cytosol] + H+ [cytosol] | several | 2.A.3.1.- | 1590_._595_._peg_._2457 or 1590_._595_._peg_._259 or 1590_._595_._peg_._95 | -
oligopeptide-transporting ATPase | H2O [cytosol] + ATP [cytosol] + L-alanylglycine [extracellular] -> ADP [cytosol] + Phosphate [cytosol] + H+ [cytosol] + L-alanylglycine [cytosol] | several | 3.6.3.23, 3.A.1.5.- | (1590_._595_._peg_._2266 or 1590_._595_._peg_._3119) or (1590_._595_._peg_._2263 or 1590_._595_._peg_._3121) or (1590_._595_._peg_._2264 or 1590_._595_._peg_._3120) or (1590_._595_._peg_._1442 or 1590_._595_._peg_._2261 or 1590_._595_._peg_._2904 or 1590_._595_._peg_._2925 or 1590_._595_._peg_._2986 or 1590_._595_._peg_._3123 or 1590_._595_._peg_._408 or 1590_._595_._peg_._67 or 1590_._595_._peg_._68) | -
Dipeptide transport via ABC system (ala-thr) | H2O [cytosol] + ATP [cytosol] + ala-L-Thr-L [extracellular] -> ADP [cytosol] + Phosphate [cytosol] + H+ [cytosol] + ala-L-Thr-L [cytosol] | several | 3.A.1.5.- | (1590_._595_._peg_._2266 or 1590_._595_._peg_._3119) or (1590_._595_._peg_._2263 or 1590_._595_._peg_._3121) or (1590_._595_._peg_._2264 or 1590_._595_._peg_._3120) or (1590_._595_._peg_._1442 or 1590_._595_._peg_._2261 or 1590_._595_._peg_._2904 or 1590_._595_._peg_._2925 or 1590_._595_._peg_._2986 or 1590_._595_._peg_._3123 or 1590_._595_._peg_._408 or 1590_._595_._peg_._67 or 1590_._595_._peg_._68) | -
Dipeptide transport via ABC system (ala-glu) | H2O [cytosol] + ATP [cytosol] + ala-L-glu-L [extracellular] -> ADP [cytosol] + Phosphate [cytosol] + H+ [cytosol] + ala-L-glu-L [cytosol] | several | 3.A.1.5.- | (1590_._595_._peg_._2266 or 1590_._595_._peg_._3119) or (1590_._595_._peg_._2263 or 1590_._595_._peg_._3121) or (1590_._595_._peg_._2264 or 1590_._595_._peg_._3120) or (1590_._595_._peg_._1442 or 1590_._595_._peg_._2261 or 1590_._595_._peg_._2904 or 1590_._595_._peg_._2925 or 1590_._595_._peg_._2986 or 1590_._595_._peg_._3123 or 1590_._595_._peg_._408 or 1590_._595_._peg_._67 or 1590_._595_._peg_._68) | -
salicin transport via PEP:Pyr PTS | Phosphoenolpyruvate [cytosol] + Salicin [extracellular] <-> Pyruvate [cytosol] + Salicin-6P [cytosol] | several | - | (1590_._595_._peg_._187 or 1590_._595_._peg_._2817 or 1590_._595_._peg_._2821 or 1590_._595_._peg_._494) and (1590_._595_._peg_._2817 or 1590_._595_._peg_._2821 or 1590_._595_._peg_._494) and (1590_._595_._peg_._2817 or 1590_._595_._peg_._2821 or 1590_._595_._peg_._494) and 1590_._595_._peg_._3113 | -
D-glucosamine transport via PEP:Pyr PTS | Phosphoenolpyruvate [cytosol] + GLUM [extracellular] <-> Pyruvate [cytosol] + D-Glucosamine phosphate [cytosol] | several | - | 1590_._595_._peg_._3113 | -
D-fructose transport via PEP:Pyr PTS | Phosphoenolpyruvate [cytosol] + D-Fructose [extracellular] <-> Pyruvate [cytosol] + D-fructose-1-phosphate [cytosol] | several | - | 1590_._595_._peg_._1242 and 1590_._595_._peg_._1242 and 1590_._595_._peg_._1242 and 1590_._595_._peg_._3113 | -
mannitol transport via PEP:Pyr PTS | Phosphoenolpyruvate [cytosol] + D-Mannitol [extracellular] <-> Pyruvate [cytosol] + D-mannitol-1-phosphate [cytosol] | several | - | 1590_._595_._peg_._3113 and 1590_._595_._peg_._37 and 1590_._595_._peg_._39 and 1590_._595_._peg_._39 | -
maltose transport via PEP:Pyr PTS | Phosphoenolpyruvate [cytosol] + Maltose [extracellular] <-> Pyruvate [cytosol] + maltose-6-phosphate [cytosol] | several | - | 1590_._595_._peg_._3113 | -
sucrose transport via PEP:Pyr PTS | Phosphoenolpyruvate [cytosol] + Sucrose [extracellular] <-> Pyruvate [cytosol] + 6-Phosphosucrose [cytosol] | several | - | (1590_._595_._peg_._2564 or 1590_._595_._peg_._3072) and (1590_._595_._peg_._2564 or 1590_._595_._peg_._3072) and 1590_._595_._peg_._3113 | -
Galactitol transport via PEP:Pyr PTS | Phosphoenolpyruvate [cytosol] + Dulcose [extracellular] <-> Pyruvate [cytosol] + Galactitol 1-phosphate [cytosol] | several | - | (1590_._595_._peg_._2271 or 1590_._595_._peg_._2839) and 1590_._595_._peg_._2272 and 1590_._595_._peg_._3113 | -
N-Acetyl-D-glucosamine transport via PEP:Pyr PTS | Phosphoenolpyruvate [cytosol] + N-Acetyl-D-glucosamine [extracellular] <-> Pyruvate [cytosol] + N-Acetyl-D-glucosamine 6-phosphate [cytosol] | several | - | (1590_._595_._peg_._1123 or 1590_._595_._peg_._881) and (1590_._595_._peg_._1123 or 1590_._595_._peg_._881) and 1590_._595_._peg_._3113 | -
arbutin transport via PEP:Pyr PTS | Phosphoenolpyruvate [cytosol] + Ursin [extracellular] <-> Pyruvate [cytosol] + Arbutin-6P [cytosol] | several | - | (1590_._595_._peg_._187 or 1590_._595_._peg_._2817 or 1590_._595_._peg_._2821 or 1590_._595_._peg_._494) and (1590_._595_._peg_._2817 or 1590_._595_._peg_._2821 or 1590_._595_._peg_._494) and (1590_._595_._peg_._2817 or 1590_._595_._peg_._2821 or 1590_._595_._peg_._494) and 1590_._595_._peg_._3113 | -
D-sorbitol transport via PEP:Pyr PTS | Phosphoenolpyruvate [cytosol] + Sorbitol [extracellular] <-> Pyruvate [cytosol] + Sorbitol 6-phosphate [cytosol] | several | - | 1590_._595_._peg_._2303 and 1590_._595_._peg_._2305 and 1590_._595_._peg_._3113 | -
D-mannose transport via PEP:Pyr PTS | Phosphoenolpyruvate [cytosol] + D-Mannose [extracellular] <-> Pyruvate [cytosol] + D-mannose-6-phosphate [cytosol] | several | - | 1590_._595_._peg_._1732 or ((1590_._595_._peg_._1728 or 1590_._595_._peg_._1729 or 1590_._595_._peg_._1734) and (1590_._595_._peg_._1728 or 1590_._595_._peg_._1729 or 1590_._595_._peg_._1734) and 1590_._595_._peg_._1733 and 1590_._595_._peg_._3113) | -
D-glucose transport via PEP:Pyr PTS | D-Glucose [extracellular] + Phosphoenolpyruvate [cytosol] <-> Pyruvate [cytosol] + D-glucose-6-phosphate [cytosol] | several | - | 1590_._595_._peg_._3113 | -
trehalose transport via PEP:Pyr PTS | Phosphoenolpyruvate [cytosol] + TRHL [extracellular] <-> Pyruvate [cytosol] + Trehalose 6-phosphate [cytosol] | several | - | (1590_._595_._peg_._2545 or 1590_._595_._peg_._7 or 1590_._595_._peg_._8) and (1590_._595_._peg_._2545 or 1590_._595_._peg_._7 or 1590_._595_._peg_._8) and 1590_._595_._peg_._3113 | -
cellobiose transport via PEP:Pyr PTS | Phosphoenolpyruvate [cytosol] + CELB [extracellular] <-> Pyruvate [cytosol] + cellobiose 6-phoshate [cytosol] | several | - | ((1590_._595_._peg_._1087 or 1590_._595_._peg_._1366 or 1590_._595_._peg_._188 or 1590_._595_._peg_._25 or 1590_._595_._peg_._2522 or 1590_._595_._peg_._26 or 1590_._595_._peg_._2749 or 1590_._595_._peg_._2803 or 1590_._595_._peg_._2809) and (1590_._595_._peg_._186 or 1590_._595_._peg_._2105)) or (1590_._595_._peg_._1088 or 1590_._595_._peg_._187 or 1590_._595_._peg_._2106) | -
Cadmium-translocating P-type ATPase | H2O [cytosol] + ATP [cytosol] + Cd2+ [cytosol] -> ADP [cytosol] + Phosphate [cytosol] + H+ [cytosol] + Cd2+ [extracellular] | several | 3.6.3.3, 3.6.3.46, 3.A.3.-.- | 1590_._595_._peg_._251 or 1590_._595_._peg_._279 or 1590_._595_._peg_._3174 | -
ATP phosphohydrolase (glycerol-3-phosphate-importing) | H2O [cytosol] + ATP [cytosol] + Glycerol-3-phosphate [extracellular] -> ADP [cytosol] + Phosphate [cytosol] + H+ [cytosol] + Glycerol-3-phosphate [cytosol] | several | 3.6.3.20, 7.6.2.j | 1590_._595_._peg_._2008 or 1590_._595_._peg_._2009 | -
H2Ot5 | H2O [cytosol] -> H2O [extracellular] | several | - | - | -
Na+/glutamate symport | L-Glutamate [extracellular] + Na+ [extracellular] <-> L-Glutamate [cytosol] + Na+ [cytosol] | several | - | 1590_._595_._peg_._939 | -
oligopeptide-transporting ATPase | H2O [cytosol] + ATP [cytosol] + Cys-Gly [extracellular] -> ADP [cytosol] + Phosphate [cytosol] + H+ [cytosol] + Cys-Gly [cytosol] | several | 3.6.3.23, 3.A.1.5.- | (1590_._595_._peg_._2266 or 1590_._595_._peg_._3119) or (1590_._595_._peg_._2263 or 1590_._595_._peg_._3121) or (1590_._595_._peg_._2264 or 1590_._595_._peg_._3120) or (1590_._595_._peg_._1442 or 1590_._595_._peg_._2261 or 1590_._595_._peg_._2904 or 1590_._595_._peg_._2925 or 1590_._595_._peg_._2986 or 1590_._595_._peg_._3123 or 1590_._595_._peg_._408 or 1590_._595_._peg_._67 or 1590_._595_._peg_._68) | -
D-gluconate transport via proton symport, reversible | H+ [extracellular] + GLCN [extracellular] <-> H+ [cytosol] + GLCN [cytosol] | several | - | 1590_._595_._peg_._3133 | -
Ammonia transport via diffusion | NH3 [extracellular] <-> NH3 [cytosol] | several | - | 1590_._595_._peg_._1509 | -
iron (II) transport via ABC system | H2O [cytosol] + ATP [cytosol] + Fe2+ [extracellular] -> ADP [cytosol] + Phosphate [cytosol] + H+ [cytosol] + Fe2+ [cytosol] | several | - | 1590_._595_._peg_._1784 | -
oligopeptide-transporting ATPase | H2O [cytosol] + ATP [cytosol] + Gly-Met [extracellular] -> ADP [cytosol] + Phosphate [cytosol] + H+ [cytosol] + Gly-Met [cytosol] | several | 3.6.3.23, 3.A.1.5.- | (1590_._595_._peg_._2266 or 1590_._595_._peg_._3119) or (1590_._595_._peg_._2263 or 1590_._595_._peg_._3121) or (1590_._595_._peg_._2264 or 1590_._595_._peg_._3120) or (1590_._595_._peg_._1442 or 1590_._595_._peg_._2261 or 1590_._595_._peg_._2904 or 1590_._595_._peg_._2925 or 1590_._595_._peg_._2986 or 1590_._595_._peg_._3123 or 1590_._595_._peg_._408 or 1590_._595_._peg_._67 or 1590_._595_._peg_._68) | -
phosphate-transporting ATPase | H2O [cytosol] + ATP [cytosol] + Phosphate [extracellular] <-> ADP [cytosol] + 2 Phosphate [cytosol] + H+ [cytosol] | several | 3.6.3.27, 3.A.1.7.-, 7.3.2.1 | (1590_._595_._peg_._2653 or 1590_._595_._peg_._375) and (1590_._595_._peg_._378 or 1590_._595_._peg_._379) and 1590_._595_._peg_._376 and 1590_._595_._peg_._377 | -
nonpolar-amino-acid-transporting ATPase | H2O [cytosol] + ATP [cytosol] + L-Methionine [extracellular] -> ADP [cytosol] + Phosphate [cytosol] + L-Methionine [cytosol] + H+ [cytosol] | several | 3.6.3.22 | (1590_._595_._peg_._1597 or 1590_._595_._peg_._585) and (1590_._595_._peg_._1598 or 1590_._595_._peg_._584) | -
cytochrome oxidase bo3 (ubiquinol-8: 2.5 protons) | 0.5 O2 [cytosol] + 2.5 H+ [cytosol] + Ubiquinol-8 [cytosol] -> H2O [cytosol] + 2.5 H+ [extracellular] + Ubiquinone-8 [cytosol] | several | - | 1590_._595_._peg_._2772 and 1590_._595_._peg_._2773 | -
Choline ABC transport | H2O [cytosol] + ATP [cytosol] + Choline sulfate [extracellular] -> ADP [cytosol] + Phosphate [cytosol] + H+ [cytosol] + Choline sulfate [cytosol] | several | - | 1590_._595_._peg_._1879 | -
zinc transport via ABC system | H2O [cytosol] + ATP [cytosol] + Zn2+ [extracellular] -> ADP [cytosol] + Phosphate [cytosol] + Zn2+ [cytosol] + H+ [cytosol] | several | 3.A.1.15.-, 7.2.2.s | 1590_._595_._peg_._1391 | -
choline transport via ABC system | H2O [cytosol] + ATP [cytosol] + Choline [extracellular] -> ADP [cytosol] + Phosphate [cytosol] + H+ [cytosol] + Choline [cytosol] | several | - | 1590_._595_._peg_._1879 | -
oligopeptide-transporting ATPase | H2O [cytosol] + ATP [cytosol] + ala-L-asp-L [extracellular] -> ADP [cytosol] + Phosphate [cytosol] + H+ [cytosol] + ala-L-asp-L [cytosol] | several | 3.6.3.23, 3.A.1.5.- | (1590_._595_._peg_._2266 or 1590_._595_._peg_._3119) or (1590_._595_._peg_._2263 or 1590_._595_._peg_._3121) or (1590_._595_._peg_._2264 or 1590_._595_._peg_._3120) or (1590_._595_._peg_._1442 or 1590_._595_._peg_._2261 or 1590_._595_._peg_._2904 or 1590_._595_._peg_._2925 or 1590_._595_._peg_._2986 or 1590_._595_._peg_._3123 or 1590_._595_._peg_._408 or 1590_._595_._peg_._67 or 1590_._595_._peg_._68) | -
Gly-Phe ABC transporters | H2O [cytosol] + ATP [cytosol] + Gly-Phe [extracellular] -> ADP [cytosol] + Phosphate [cytosol] + H+ [cytosol] + Gly-Phe [cytosol] | several | 3.A.1.5.- | (1590_._595_._peg_._2266 or 1590_._595_._peg_._3119) or (1590_._595_._peg_._2263 or 1590_._595_._peg_._3121) or (1590_._595_._peg_._2264 or 1590_._595_._peg_._3120) or (1590_._595_._peg_._1442 or 1590_._595_._peg_._2261 or 1590_._595_._peg_._2904 or 1590_._595_._peg_._2925 or 1590_._595_._peg_._2986 or 1590_._595_._peg_._3123 or 1590_._595_._peg_._408 or 1590_._595_._peg_._67 or 1590_._595_._peg_._68) | -
D-serine transport via proton symport | H+ [extracellular] + D-Serine [extracellular] <-> H+ [cytosol] + D-Serine [cytosol] | several | 2.A.3.1.- | 1590_._595_._peg_._2457 or 1590_._595_._peg_._259 or 1590_._595_._peg_._95 | -
SERt2 | L-Serine [extracellular] + H+ [extracellular] <-> L-Serine [cytosol] + H+ [cytosol] | several | 2.A.42.-.- | (1590_._595_._peg_._2457 or 1590_._595_._peg_._259 or 1590_._595_._peg_._95) or 1590_._595_._peg_._1410 | -
D-xylose transport in via proton symport | H+ [extracellular] + Xylose [extracellular] <-> H+ [cytosol] + Xylose [cytosol] | several | - | 1590_._595_._peg_._1494 or 1590_._595_._peg_._2339 | -
ferrichrome transport via ABC system | H2O [cytosol] + ATP [cytosol] + Ferrichrome [extracellular] -> ADP [cytosol] + Phosphate [cytosol] + H+ [cytosol] + Ferrichrome [cytosol] | several | - | 1590_._595_._peg_._3220 | -
D-methionine transport via ABC system | H2O [cytosol] + ATP [cytosol] + D-Methionine [extracellular] -> ADP [cytosol] + Phosphate [cytosol] + H+ [cytosol] + D-Methionine [cytosol] | several | 7.4.2.j | (1590_._595_._peg_._1597 or 1590_._595_._peg_._585) and (1590_._595_._peg_._1598 or 1590_._595_._peg_._584) | -
Butyro-betaine ABC transport | H2O [cytosol] + ATP [cytosol] + Butyro-betaine [extracellular] -> ADP [cytosol] + Phosphate [cytosol] + H+ [cytosol] + Butyro-betaine [cytosol] | several | - | (1590_._595_._peg_._1524 or 1590_._595_._peg_._566) and (1590_._595_._peg_._1524 or 1590_._595_._peg_._567) and (1590_._595_._peg_._1525 or 1590_._595_._peg_._565) | -
Gly-Cys ABC transporters | H2O [cytosol] + ATP [cytosol] + Gly-Cys [extracellular] -> ADP [cytosol] + Phosphate [cytosol] + H+ [cytosol] + Gly-Cys [cytosol] | several | 3.A.1.5.- | (1590_._595_._peg_._2266 or 1590_._595_._peg_._3119) or (1590_._595_._peg_._2263 or 1590_._595_._peg_._3121) or (1590_._595_._peg_._2264 or 1590_._595_._peg_._3120) or (1590_._595_._peg_._1442 or 1590_._595_._peg_._2261 or 1590_._595_._peg_._2904 or 1590_._595_._peg_._2925 or 1590_._595_._peg_._2986 or 1590_._595_._peg_._3123 or 1590_._595_._peg_._408 or 1590_._595_._peg_._67 or 1590_._595_._peg_._68) | -
Xanthine ion-coupled transport | H+ [extracellular] + XAN [extracellular] <-> H+ [cytosol] + XAN [cytosol] | several | 2.A.40.-.- | 1590_._595_._peg_._2041 | -
oligopeptide-transporting ATPase | H2O [cytosol] + ATP [cytosol] + Gly-Gln [extracellular] -> ADP [cytosol] + Phosphate [cytosol] + H+ [cytosol] + Gly-Gln [cytosol] | several | 3.6.3.23, 3.A.1.5.- | (1590_._595_._peg_._2266 or 1590_._595_._peg_._3119) or (1590_._595_._peg_._2263 or 1590_._595_._peg_._3121) or (1590_._595_._peg_._2264 or 1590_._595_._peg_._3120) or (1590_._595_._peg_._1442 or 1590_._595_._peg_._2261 or 1590_._595_._peg_._2904 or 1590_._595_._peg_._2925 or 1590_._595_._peg_._2986 or 1590_._595_._peg_._3123 or 1590_._595_._peg_._408 or 1590_._595_._peg_._67 or 1590_._595_._peg_._68) | -
allantoin transport in via proton symport | H+ [extracellular] + Allantoin [extracellular] <-> H+ [cytosol] + Allantoin [cytosol] | several | - | 1590_._595_._peg_._287 | -
riboflavin transport in via proton symport | H+ [extracellular] + Riboflavin [extracellular] <-> H+ [cytosol] + Riboflavin [cytosol] | several | - | 1590_._595_._peg_._669 | -
D-alanine transport via proton symport | H+ [extracellular] + D-Alanine [extracellular] <-> H+ [cytosol] + D-Alanine [cytosol] | several | 2.A.3.1.- | (1590_._595_._peg_._2457 or 1590_._595_._peg_._259 or 1590_._595_._peg_._95) or (1590_._595_._peg_._2457 or 1590_._595_._peg_._259 or 1590_._595_._peg_._95) | -
cytosine transport in via proton symport | H+ [extracellular] + Cytosine [extracellular] <-> H+ [cytosol] + Cytosine [cytosol] | several | - | 1590_._595_._peg_._287 | -
Na+/malate symporter | L-Malate [extracellular] + Na+ [extracellular] <-> L-Malate [cytosol] + Na+ [cytosol] | several | - | 1590_._595_._peg_._2441 or 1590_._595_._peg_._2954 | -
Maltose permease MAL31 | H+ [extracellular] + L-Malate [extracellular] <-> H+ [cytosol] + L-Malate [cytosol] | several | 2.A.56.-.- | 1590_._595_._peg_._2441 or 1590_._595_._peg_._2954 | -
Thiamine transporter | H+ [extracellular] + Thiamin [extracellular] <-> H+ [cytosol] + Thiamin [cytosol] | several | - | 1590_._595_._peg_._287 | -
L-lactate reversible transport via proton symport | H+ [extracellular] + L-Lactate [extracellular] <-> H+ [cytosol] + L-Lactate [cytosol] | several | - | 1590_._595_._peg_._92 | -
L-lysine reversible transport via proton symport | L-Lysine [extracellular] + H+ [extracellular] <-> L-Lysine [cytosol] + H+ [cytosol] | several | - | 1590_._595_._peg_._2364 | -
Glycine betaine transport via ABC system | H2O [cytosol] + ATP [cytosol] + BET [extracellular] -> ADP [cytosol] + Phosphate [cytosol] + H+ [cytosol] + BET [cytosol] | several | 3.A.1.12.- | ((1590_._595_._peg_._1524 or 1590_._595_._peg_._566) and (1590_._595_._peg_._1524 or 1590_._595_._peg_._567) and (1590_._595_._peg_._1525 or 1590_._595_._peg_._565)) or (1590_._595_._peg_._1525 or 1590_._595_._peg_._565) | -
Gly-Try ABC transporters | H2O [cytosol] + ATP [cytosol] + Gly-Tyr [extracellular] -> ADP [cytosol] + Phosphate [cytosol] + H+ [cytosol] + Gly-Tyr [cytosol] | several | 3.A.1.5.- | (1590_._595_._peg_._2266 or 1590_._595_._peg_._3119) or (1590_._595_._peg_._2263 or 1590_._595_._peg_._3121) or (1590_._595_._peg_._2264 or 1590_._595_._peg_._3120) or (1590_._595_._peg_._1442 or 1590_._595_._peg_._2261 or 1590_._595_._peg_._2904 or 1590_._595_._peg_._2925 or 1590_._595_._peg_._2986 or 1590_._595_._peg_._3123 or 1590_._595_._peg_._408 or 1590_._595_._peg_._67 or 1590_._595_._peg_._68) | -
ATP phosphohydrolase (ferric-ion-transporting) | H2O [cytosol] + ATP [cytosol] + fe3 [extracellular] -> ADP [cytosol] + Phosphate [cytosol] + H+ [cytosol] + fe3 [cytosol] | several | 3.6.3.30, 7.2.2.e | - | -
Proton sodium antiport | H+ [cytosol] + Na+ [extracellular] <-> H+ [extracellular] + Na+ [cytosol] | several | - | (1590_._595_._peg_._2281 or 1590_._595_._peg_._234 or 1590_._595_._peg_._946) or (1590_._595_._peg_._2157 or 1590_._595_._peg_._2211 or 1590_._595_._peg_._437 or 1590_._595_._peg_._510) or (1590_._595_._peg_._2157 or 1590_._595_._peg_._2211 or 1590_._595_._peg_._437 or 1590_._595_._peg_._510) | -
manganese transport in via proton symport | Mn2+ [extracellular] + H+ [extracellular] -> Mn2+ [cytosol] + H+ [cytosol] | several | 2.A.55.-.- | 1590_._595_._peg_._1102 or 1590_._595_._peg_._2532 or 1590_._595_._peg_._2607 | -
cobalt transport in/out via permease (no H+) | Co2+ [cytosol] <-> Co2+ [extracellular] | several | - | 1590_._595_._peg_._1147 | -
arsenobetaine transport in via ABC system | H2O [cytosol] + ATP [cytosol] + ARSENOBETAINE [extracellular] -> ADP [cytosol] + Phosphate [cytosol] + H+ [cytosol] + ARSENOBETAINE [cytosol] | several | - | (1590_._595_._peg_._1524 or 1590_._595_._peg_._566) and (1590_._595_._peg_._1524 or 1590_._595_._peg_._567) and (1590_._595_._peg_._1525 or 1590_._595_._peg_._565) | -
L-methionine S-oxide transport via ABC system | H2O [cytosol] + ATP [cytosol] + L-Methionine S-oxide [extracellular] -> ADP [cytosol] + Phosphate [cytosol] + H+ [cytosol] + L-Methionine S-oxide [cytosol] | several | - | (1590_._595_._peg_._1597 or 1590_._595_._peg_._585) and (1590_._595_._peg_._1598 or 1590_._595_._peg_._584) | -
Transport of a-ketoglutarate, extracellular | 2-Oxoglutarate [extracellular] + H+ [extracellular] <-> 2-Oxoglutarate [cytosol] + H+ [cytosol] | several | 2.A.1.6.- | 1590_._595_._peg_._2441 or 1590_._595_._peg_._2954 | -
Mercury (Hg+2) ABC transporter | H2O [cytosol] + ATP [cytosol] + Hg2+ [cytosol] -> ADP [cytosol] + Phosphate [cytosol] + H+ [cytosol] + Hg2+ [extracellular] | several | - | 1590_._595_._peg_._251 or 1590_._595_._peg_._279 or 1590_._595_._peg_._3174 | -
oligopeptide-transporting ATPase | H2O [cytosol] + ATP [cytosol] + Ala-Leu [extracellular] -> ADP [cytosol] + Phosphate [cytosol] + H+ [cytosol] + Ala-Leu [cytosol] | several | 3.6.3.23, 3.A.1.5.- | (1590_._595_._peg_._2266 or 1590_._595_._peg_._3119) or (1590_._595_._peg_._2263 or 1590_._595_._peg_._3121) or (1590_._595_._peg_._2264 or 1590_._595_._peg_._3120) or (1590_._595_._peg_._1442 or 1590_._595_._peg_._2261 or 1590_._595_._peg_._2904 or 1590_._595_._peg_._2925 or 1590_._595_._peg_._2986 or 1590_._595_._peg_._3123 or 1590_._595_._peg_._408 or 1590_._595_._peg_._67 or 1590_._595_._peg_._68) | -
oligopeptide-transporting ATPase | H2O [cytosol] + ATP [cytosol] + gly-asp-L [extracellular] -> ADP [cytosol] + Phosphate [cytosol] + H+ [cytosol] + gly-asp-L [cytosol] | several | 3.6.3.23 | (1590_._595_._peg_._2266 or 1590_._595_._peg_._3119) or (1590_._595_._peg_._2263 or 1590_._595_._peg_._3121) or (1590_._595_._peg_._2264 or 1590_._595_._peg_._3120) or (1590_._595_._peg_._1442 or 1590_._595_._peg_._2261 or 1590_._595_._peg_._2904 or 1590_._595_._peg_._2925 or 1590_._595_._peg_._2986 or 1590_._595_._peg_._3123 or 1590_._595_._peg_._408 or 1590_._595_._peg_._67 or 1590_._595_._peg_._68) | -
Citrate transport via succinate antiport | Succinate [cytosol] + Citrate [extracellular] <-> Succinate [extracellular] + Citrate [cytosol] | several | - | 1590_._595_._peg_._2428 | -
cytochrome oxidase bd (menaquinol-8: 2 protons) | 0.5 O2 [cytosol] + 2 H+ [cytosol] + Menaquinol 8 [cytosol] -> H2O [cytosol] + 2 H+ [extracellular] + Menaquinone 8 [cytosol] | several | - | 1590_._595_._peg_._2773 or 1590_._595_._peg_._2772 | -
monosaccharide-transporting ATPase | H2O [cytosol] + ATP [cytosol] + D-Ribose [extracellular] -> ADP [cytosol] + Phosphate [cytosol] + H+ [cytosol] + D-Ribose [cytosol] | several | 3.6.3.17 | 1590_._595_._peg_._2309 | -
Hypoxanthine ion-coupled transport | H+ [extracellular] + HYXN [extracellular] <-> H+ [cytosol] + HYXN [cytosol] | several | - | 1590_._595_._peg_._2043 or 1590_._595_._peg_._464 | -
Crotono-betaine ABC transport | H2O [cytosol] + ATP [cytosol] + crotonobetaine [extracellular] -> ADP [cytosol] + Phosphate [cytosol] + H+ [cytosol] + crotonobetaine [cytosol] | several | - | (1590_._595_._peg_._1524 or 1590_._595_._peg_._566) and (1590_._595_._peg_._1524 or 1590_._595_._peg_._567) and (1590_._595_._peg_._1525 or 1590_._595_._peg_._565) | -
Dipeptide transport via ABC system (gly-pro-L) | H2O [cytosol] + ATP [cytosol] + gly-pro-L [extracellular] -> ADP [cytosol] + Phosphate [cytosol] + H+ [cytosol] + gly-pro-L [cytosol] | several | 3.A.1.5.- | (1590_._595_._peg_._2266 or 1590_._595_._peg_._3119) or (1590_._595_._peg_._2263 or 1590_._595_._peg_._3121) or (1590_._595_._peg_._2264 or 1590_._595_._peg_._3120) or (1590_._595_._peg_._1442 or 1590_._595_._peg_._2261 or 1590_._595_._peg_._2904 or 1590_._595_._peg_._2925 or 1590_._595_._peg_._2986 or 1590_._595_._peg_._3123 or 1590_._595_._peg_._408 or 1590_._595_._peg_._67 or 1590_._595_._peg_._68) | -
Gly-Leu ABC transporters | H2O [cytosol] + ATP [cytosol] + Gly-Leu [extracellular] -> ADP [cytosol] + Phosphate [cytosol] + H+ [cytosol] + Gly-Leu [cytosol] | several | 3.A.1.5.- | (1590_._595_._peg_._2266 or 1590_._595_._peg_._3119) or (1590_._595_._peg_._2263 or 1590_._595_._peg_._3121) or (1590_._595_._peg_._2264 or 1590_._595_._peg_._3120) or (1590_._595_._peg_._1442 or 1590_._595_._peg_._2261 or 1590_._595_._peg_._2904 or 1590_._595_._peg_._2925 or 1590_._595_._peg_._2986 or 1590_._595_._peg_._3123 or 1590_._595_._peg_._408 or 1590_._595_._peg_._67 or 1590_._595_._peg_._68) | -
Biotin ABC transporter | H2O [cytosol] + ATP [cytosol] + BIOT [extracellular] -> ADP [cytosol] + Phosphate [cytosol] + H+ [cytosol] + BIOT [cytosol] | several | - | 1590_._595_._peg_._1499 | -
ABC-type manganese permease complex | H2O [cytosol] + ATP [cytosol] + Mn2+ [extracellular] -> ADP [cytosol] + Phosphate [cytosol] + Mn2+ [cytosol] + H+ [cytosol] | several | 3.6.3.35, 3.A.1.15.-, 7.2.2.c | (1590_._595_._peg_._2436 or 1590_._595_._peg_._2437) and 1590_._595_._peg_._2435 and 1590_._595_._peg_._2438 | -
O2 transport via diffusion | O2 [extracellular] <-> O2 [cytosol] | several | - | - | -
Dipeptide transport via ABC system (gly-glu) | H2O [cytosol] + ATP [cytosol] + gly-glu-L [extracellular] -> ADP [cytosol] + Phosphate [cytosol] + H+ [cytosol] + gly-glu-L [cytosol] | several | - | (1590_._595_._peg_._2266 or 1590_._595_._peg_._3119) or (1590_._595_._peg_._2263 or 1590_._595_._peg_._3121) or (1590_._595_._peg_._2264 or 1590_._595_._peg_._3120) or (1590_._595_._peg_._1442 or 1590_._595_._peg_._2261 or 1590_._595_._peg_._2904 or 1590_._595_._peg_._2925 or 1590_._595_._peg_._2986 or 1590_._595_._peg_._3123 or 1590_._595_._peg_._408 or 1590_._595_._peg_._67 or 1590_._595_._peg_._68) | -
oligopeptide-transporting ATPase | H2O [cytosol] + ATP [cytosol] + Ala-Gln [extracellular] -> ADP [cytosol] + Phosphate [cytosol] + H+ [cytosol] + Ala-Gln [cytosol] | several | 3.6.3.23, 3.A.1.5.- | (1590_._595_._peg_._2266 or 1590_._595_._peg_._3119) or (1590_._595_._peg_._2263 or 1590_._595_._peg_._3121) or (1590_._595_._peg_._2264 or 1590_._595_._peg_._3120) or (1590_._595_._peg_._1442 or 1590_._595_._peg_._2261 or 1590_._595_._peg_._2904 or 1590_._595_._peg_._2925 or 1590_._595_._peg_._2986 or 1590_._595_._peg_._3123 or 1590_._595_._peg_._408 or 1590_._595_._peg_._67 or 1590_._595_._peg_._68) | -
Uracil permease | H+ [extracellular] + Uracil [extracellular] <-> H+ [cytosol] + Uracil [cytosol] | several | 2.A.40.-.- | 1590_._595_._peg_._287 or 1590_._595_._peg_._1580 | -
ATP phosphohydrolase (polar-amino-acid-importing) | H2O [cytosol] + ATP [cytosol] + L-Glutamine [extracellular] -> ADP [cytosol] + Phosphate [cytosol] + L-Glutamine [cytosol] + H+ [cytosol] | several | 3.6.3.21, 7.4.2.1 | 1590_._595_._peg_._488 | -
Dipeptide transport via ABC system (met-ala) | H2O [cytosol] + ATP [cytosol] + met-L-ala-L [extracellular] -> ADP [cytosol] + Phosphate [cytosol] + H+ [cytosol] + met-L-ala-L [cytosol] | several | 3.A.1.5.- | (1590_._595_._peg_._2266 or 1590_._595_._peg_._3119) or (1590_._595_._peg_._2263 or 1590_._595_._peg_._3121) or (1590_._595_._peg_._2264 or 1590_._595_._peg_._3120) or (1590_._595_._peg_._1442 or 1590_._595_._peg_._2261 or 1590_._595_._peg_._2904 or 1590_._595_._peg_._2925 or 1590_._595_._peg_._2986 or 1590_._595_._peg_._3123 or 1590_._595_._peg_._408 or 1590_._595_._peg_._67 or 1590_._595_._peg_._68) | -
Dipeptide transport via ABC system (gly-asn) | H2O [cytosol] + ATP [cytosol] + gly-asn-L [extracellular] -> ADP [cytosol] + Phosphate [cytosol] + H+ [cytosol] + gly-asn-L [cytosol] | several | 3.A.1.5.- | (1590_._595_._peg_._2266 or 1590_._595_._peg_._3119) or (1590_._595_._peg_._2263 or 1590_._595_._peg_._3121) or (1590_._595_._peg_._2264 or 1590_._595_._peg_._3120) or (1590_._595_._peg_._1442 or 1590_._595_._peg_._2261 or 1590_._595_._peg_._2904 or 1590_._595_._peg_._2925 or 1590_._595_._peg_._2986 or 1590_._595_._peg_._3123 or 1590_._595_._peg_._408 or 1590_._595_._peg_._67 or 1590_._595_._peg_._68) | -
Potassium uptake | K+ [extracellular] <-> K+ [cytosol] | several | 1.A.1.-.- | 1590_._595_._peg_._2476 | -
oligopeptide-transporting ATPase | H2O [cytosol] + ATP [cytosol] + Ala-His [extracellular] -> ADP [cytosol] + Phosphate [cytosol] + H+ [cytosol] + Ala-His [cytosol] | several | 3.6.3.23, 3.A.1.5.- | (1590_._595_._peg_._2266 or 1590_._595_._peg_._3119) or (1590_._595_._peg_._2263 or 1590_._595_._peg_._3121) or (1590_._595_._peg_._2264 or 1590_._595_._peg_._3120) or (1590_._595_._peg_._1442 or 1590_._595_._peg_._2261 or 1590_._595_._peg_._2904 or 1590_._595_._peg_._2925 or 1590_._595_._peg_._2986 or 1590_._595_._peg_._3123 or 1590_._595_._peg_._408 or 1590_._595_._peg_._67 or 1590_._595_._peg_._68) | -
thiamine transport via ABC system | H2O [cytosol] + ATP [cytosol] + Thiamin [extracellular] -> ADP [cytosol] + Phosphate [cytosol] + H+ [cytosol] + Thiamin [cytosol] | several | 7.6.2.p | 1590_._595_._peg_._51 and 1590_._595_._peg_._52 | -
Myo-inositol transporter 1 | H+ [extracellular] + L-Inositol [extracellular] <-> H+ [cytosol] + L-Inositol [cytosol] | several | - | 1590_._595_._peg_._159 | -
CO2 transporter via diffusion | CO2 [extracellular] <-> CO2 [cytosol] | several | - | - | -
NMN permease | Nicotinamide ribonucleotide [extracellular] -> Nicotinamide ribonucleotide [cytosol] | several | - | - | -
Pantothenate sodium symporter | PAN [extracellular] + Na+ [extracellular] -> PAN [cytosol] + Na+ [cytosol] | several | - | - | -
Menaquinone transport | Menaquinone 7 [extracellular] -> Menaquinone 7 [cytosol] | several | - | - | -
nonpolar-amino-acid-transporting ATPase | H2O [cytosol] + ATP [cytosol] + L-Valine [extracellular] -> ADP [cytosol] + Phosphate [cytosol] + H+ [cytosol] + L-Valine [cytosol] | several | 3.6.3.22 | - | -
chlorideion transport out via diffusion | Cl- [extracellular] -> Cl- [cytosol] | several | - | - | -
Heme transport via ABC system | H2O [cytosol] + ATP [cytosol] + Heme [extracellular] -> ADP [cytosol] + Phosphate [cytosol] + Heme [cytosol] + H+ [cytosol] | several | - | - | -
folate transport via proton simport | H+ [extracellular] + Folate [extracellular] -> H+ [cytosol] + Folate [cytosol] | several | - | - | -
sulfate transport in via proton symport | Sulfate [extracellular] + H+ [extracellular] -> Sulfate [cytosol] + H+ [cytosol] | several | 2.A.53.-.- | - | -
calcium transport in/out via proton antiporter | Ca2+ [extracellular] + H+ [cytosol] -> Ca2+ [cytosol] + H+ [extracellular] | several | 2.A.19.-.- | - | -
ATP-dependent permease AUS1 | Lanosterol [extracellular] -> Lanosterol [cytosol] | several | - | - | -
spermidine transport via ABC system | H2O [cytosol] + ATP [cytosol] + Spermidine [extracellular] -> ADP [cytosol] + Phosphate [cytosol] + H+ [cytosol] + Spermidine [cytosol] | several | 3.6.3.31 | - | -
Octadecanoate transport via proton symport | H+ [extracellular] + ocdca [extracellular] -> H+ [cytosol] + ocdca [cytosol] | several | - | - | -
NADH dehydrogenase (demethylmenaquinone-8 & 2.8 protons) | NAD [cytosol] + 2.8 H+ [extracellular] + 2-Demethylmenaquinol 8 [cytosol] -> NADH [cytosol] + 3.8 H+ [cytosol] + 2-Demethylmenaquinone 8 [cytosol] | several | 1.6.5.3 | - | -
nonpolar-amino-acid-transporting ATPase | H2O [cytosol] + ATP [cytosol] + L-Isoleucine [extracellular] -> ADP [cytosol] + Phosphate [cytosol] + H+ [cytosol] + L-Isoleucine [cytosol] | several | 3.6.3.22 | - | -
Copper transport via ABC system | H2O [cytosol] + ATP [cytosol] + Cu2+ [extracellular] -> ADP [cytosol] + Phosphate [cytosol] + Cu2+ [cytosol] + H+ [cytosol] | several | - | 1590_._595_._peg_._251 or 1590_._595_._peg_._279 or 1590_._595_._peg_._3174 | -
Copper-transporting ATPase | H2O [cytosol] + ATP [cytosol] + Cu2+ [cytosol] -> ADP [cytosol] + Phosphate [cytosol] + Cu2+ [extracellular] + H+ [cytosol] | several | 3.6.3.-, 3.6.3.4, 3.A.3.-.- | 1590_._595_._peg_._251 or 1590_._595_._peg_._279 or 1590_._595_._peg_._3174 | -
Mg2+-importing ATPase | H2O [cytosol] + ATP [cytosol] + Mg [extracellular] -> ADP [cytosol] + Phosphate [cytosol] + H+ [cytosol] + Mg [cytosol] | several | 3.6.3.2, 7.2.2.m | - | -
magnesium transport in/out via permease (no H+) | Mg [cytosol] <-> Mg [extracellular] | several | 1.A.35.-.- | 1590_._595_._peg_._1147 | -

Genes: 1590_._595_._peg_._2773, 1590_._595_._peg_._1597, 1590_._595_._peg_._585, 1590_._595_._peg_._1598, 1590_._595_._peg_._584, 1590_._595_._peg_._251, 1590_._595_._peg_._279, 1590_._595_._peg_._3174, 1590_._595_._peg_._2457, 1590_._595_._peg_._259, 1590_._595_._peg_._95, 1590_._595_._peg_._2266, 1590_._595_._peg_._3119, 1590_._595_._peg_._2263, 1590_._595_._peg_._3121, 1590_._595_._peg_._2264, 1590_._595_._peg_._3120, 1590_._595_._peg_._1442, 1590_._595_._peg_._2261, 1590_._595_._peg_._2904, 1590_._595_._peg_._2925, 1590_._595_._peg_._2986, 1590_._595_._peg_._3123, 1590_._595_._peg_._408, 1590_._595_._peg_._67, 1590_._595_._peg_._68, 1590_._595_._peg_._187, 1590_._595_._peg_._2817, 1590_._595_._peg_._2821, 1590_._595_._peg_._494, 1590_._595_._peg_._3113, 1590_._595_._peg_._1242, 1590_._595_._peg_._2008, 1590_._595_._peg_._2009, 1590_._595_._peg_._939, 1590_._595_._peg_._37, 1590_._595_._peg_._39, 1590_._595_._peg_._3133, 1590_._595_._peg_._1509, 1590_._595_._peg_._1784, 1590_._595_._peg_._2653, 1590_._595_._peg_._375, 1590_._595_._peg_._378, 1590_._595_._peg_._379, 1590_._595_._peg_._376, 1590_._595_._peg_._377, 1590_._595_._peg_._2772, 1590_._595_._peg_._1879, 1590_._595_._peg_._1391, 1590_._595_._peg_._2564, 1590_._595_._peg_._3072, 1590_._595_._peg_._2271, 1590_._595_._peg_._2839, 1590_._595_._peg_._2272, 1590_._595_._peg_._1410, 1590_._595_._peg_._1494, 1590_._595_._peg_._2339, 1590_._595_._peg_._3220, 1590_._595_._peg_._1123, 1590_._595_._peg_._881, 1590_._595_._peg_._1524, 1590_._595_._peg_._566, 1590_._595_._peg_._567, 1590_._595_._peg_._1525, 1590_._595_._peg_._565, 1590_._595_._peg_._2041, 1590_._595_._peg_._287, 1590_._595_._peg_._669, 1590_._595_._peg_._2303, 1590_._595_._peg_._2305, 1590_._595_._peg_._2441, 1590_._595_._peg_._2954, 1590_._595_._peg_._1732, 1590_._595_._peg_._1728, 1590_._595_._peg_._1729, 1590_._595_._peg_._1734, 1590_._595_._peg_._1733, 1590_._595_._peg_._92, 1590_._595_._peg_._2364, 1590_._595_._peg_._2281, 1590_._595_._peg_._234, 1590_._595_._peg_._946, 1590_._595_._peg_._2157, 1590_._595_._peg_._2211, 1590_._595_._peg_._437, 1590_._595_._peg_._510, 1590_._595_._peg_._1102, 1590_._595_._peg_._2532, 1590_._595_._peg_._2607, 1590_._595_._peg_._1147, 1590_._595_._peg_._2428, 1590_._595_._peg_._2545, 1590_._595_._peg_._7, 1590_._595_._peg_._8, 1590_._595_._peg_._2309, 1590_._595_._peg_._2043, 1590_._595_._peg_._464, 1590_._595_._peg_._1499, 1590_._595_._peg_._2436, 1590_._595_._peg_._2437, 1590_._595_._peg_._2435, 1590_._595_._peg_._2438, 1590_._595_._peg_._1580, 1590_._595_._peg_._488, 1590_._595_._peg_._2476, 1590_._595_._peg_._51, 1590_._595_._peg_._52, 1590_._595_._peg_._1087, 1590_._595_._peg_._1366, 1590_._595_._peg_._188, 1590_._595_._peg_._25, 1590_._595_._peg_._2522, 1590_._595_._peg_._26, 1590_._595_._peg_._2749, 1590_._595_._peg_._2803, 1590_._595_._peg_._2809, 1590_._595_._peg_._186, 1590_._595_._peg_._2105, 1590_._595_._peg_._1088, 1590_._595_._peg_._2106, 1590_._595_._peg_._159